tetrahydromonapterin biosynthesis in an organism or community that the file does not name
Subsystem of ecoli_k12-draft (kshitijtandon/fisabio-gapseq-workshop), a genome-scale metabolic model of an organism or community that the file does not name. It holds 5 reactions and 1 gene.

reaction | equation | compartment | EC | gene rule | PMID
rxn00299_c0: GTP 7,8-8,9-dihydrolase | H2O + GTP → 2 H+ + Formate + 7,8-Dihydroneopterin 3'-triphosphate | cytosol | 3.5.4.16 | NP_416658.1 | -
rxn03419_c0: formamidopyrimidine nucleoside triphosphate amidohydrolase | H2O + Formamidopyrimidine nucleoside triphosphate ⇌ H+ + Formate + 2,5-Diaminopyrimidine nucleoside triphosphate | cytosol | 3.5.4.16 | NP_416658.1 | -
rxn03421_c0: 2,5-Diaminopyrimidine nucleoside triphosphate mutase | 2,5-Diaminopyrimidine nucleoside triphosphate ⇌ 2,5-Diamino-6-(5'-triphosphoryl-3',4'-trihydroxy-2'-oxopentyl)- amino-4-oxopyrimidine | cytosol | 3.5.4.16 | NP_416658.1 | -
rxn03174_c0: 2-Amino-4-hydroxy-6-(erythro-1,2,3-trihydroxypropyl) dihydropteridine triphosphate hydrolase | 2,5-Diamino-6-(5'-triphosphoryl-3',4'-trihydroxy-2'-oxopentyl)- amino-4-oxopyrimidine → H2O + 7,8-Dihydroneopterin 3'-triphosphate | cytosol | 3.5.4.16 | NP_416658.1 | -
rxn00302_c0: GTP 8,9-hydrolase | H2O + GTP → H+ + Formamidopyrimidine nucleoside triphosphate | cytosol | 3.5.4.16 | NP_416658.1 | -